P. pastoris model iMT1026 v3 (27410/group-assignment-2021-group-8-malonic-acid-in-k-phaffii): Porphyrin and Chlorophyll Metabolism
Organism: Komagataella phaffii GS115
15 reactions and 16 genes.

reaction | equation | compartment | EC | gene rule | PMID
uroporphyrinogen decarboxylase (uroporphyrinogen I) | 4 H+ + Uroporphyrinogen I => 4 CO2 + Coproporphyrinogen I | cytosol | 4.1.1.37 | PAS_chr3_0954 | -
5-aminolevulinate synthase | H+ + Succinyl-CoA + Glycine => CO2 + CoA + 5-Aminolevulinate | mitochondria | 2.3.1.37 | PAS_chr2-1_0716 | -
porphobilinogen synthase | 2 5-Aminolevulinate => 2 H2O + H+ + Porphobilinogen | cytosol | 4.2.1.24 | PAS_chr4_0418 | -
hydroxymethylbilane synthase | H2O + 4 Porphobilinogen => 4 Ammonium + Hydroxymethylbilane | cytosol | 2.5.1.61 | PAS_chr1-4_0303 | -
uroporphyrinogen-III synthase | Hydroxymethylbilane => H2O + Uroporphyrinogen III | cytosol | 4.2.1.75 | PAS_chr2-1_0533 | -
uroporphyrinogen methyltransferase | 2 S-Adenosyl-L-methionine + Uroporphyrinogen III => H+ + 2 S-Adenosyl-L-homocysteine + dihydrosirohydrochlorin | cytosol | 2.1.1.107 | PAS_chr1-3_0078 | -
sirohydrochlorin dehydrogenase | NAD+ + dihydrosirohydrochlorin => H+ + NADH + sirohydrochlorin | cytosol | 1.3.1.76 | PAS_chr1-4_0222 | -
sirohydrochlorin ferrochetalase | Fe2+ + sirohydrochlorin => 2 H+ + Siroheme | cytosol | 4.99.1.4 | PAS_chr1-4_0222 | -
uroporphyrinogen decarboxylase (uroporphyrinogen III) | 4 H+ + Uroporphyrinogen III => 4 CO2 + Coproporphyrinogen III | cytosol | 4.1.1.37 | PAS_chr3_0954 | -
coproporphyrinogen oxidase (O2 required) | 2 H+ + Oxygen + Coproporphyrinogen III => 2 H2O + 2 CO2 + Protoporphyrinogen IX | cytosol | 1.3.3.3 | PAS_chr3_0943 | -
protoporphyrinogen oxidase, mitochondrial | 3 Oxygen + 2 Protoporphyrinogen IX => 6 H2O + 2 Protoporphyrin | mitochondria | 1.3.3.4 | PAS_chr4_0055 | -
Ferrochelatase, mitochondrial | Fe2+ + Protoporphyrin => 2 H+ + Protoheme | mitochondria | 4.99.1.1 | PAS_chr3_0264 | -
Heme O synthase, mitochondrial | H2O + Protoheme + Farnesyl diphosphate => Diphosphate + Heme O | mitochondria | 2.5.1.- | PAS_chr1-3_0194 | -
Heme O monooxygenase, mitochondrial | Oxygen + NADH + Heme O => H2O + H+ + NAD+ + Heme A | mitochondria | - | PAS_chr4_0449 or PAS_chr3_0058 or PAS_FragB_0042 | -
Cytochrome c apocytochrome-c-lyase | Protoheme => Ferricytochrome c | mitochondria | 4.4.1.17 | PAS_chr2-2_0293 and PAS_chr2-2_0290 | -